One subsystem of Context-specific HBEC model from Recon3D via FASTCORE (MSBIDynamics/HMPV-Host-VBOF), a genome-scale metabolic model of Homo sapiens: 226 reactions and 141 genes (part 3 of 3).

170. Formation of 1-Pentadecanoylglycerophosphocholine, Sn1-Lpc (15:0) by Phospholipase A2, EC 3.1.1.4
   H2O + Phosphatidylcholine → H+ + R Total 2 Position + 1-Pentadecanoylglycerophosphocholine, Sn1-Lpc (15:0)  (cytoplasm)
   Genes: PLA2G6 or PLA2G2A or PLA2G6 or PLA2G3 or PLA2G4A or PLA2G12A or PLA2G5 or PLA2G2F or PLA2G4B or PLA2G4E
   Evidence: PMID 19570538, 18220755
   Note: Lysophopshatidyl-choline (LPC) is derived from polar surface phosphatidylcholine (PC) of lipoproteins or from cell membrane-derived PC as a result of phospholipase A2 (PLA2) [8,9]. There is also a phospholipase A1 (PLA1), which is able to cleave the sn-1 ester bond [10]. Appreciable amounts of LPC are either formed in plasma by endothelial lipase [10] or by lecithin-cholesterol acyltransferase (LCAT) secreted from the liver to catalyse the transfer of fatty acids, preferentially linoleate which is in sn-2 position of phosphatidylcholine, to free cholesterol in plasma for the formation of chole

171. Formation of 1-Arachidonoyl-Glycero-3-Phosphocholine by Phospholipase A2, EC 3.1.1.4
   H2O + Phosphatidylcholine → H+ + R Total 2 Position + 1-Arachidonoyl-Glycero-3-Phosphocholine  (cytoplasm)
   Genes: PLA2G6 or PLA2G2A or PLA2G6 or PLA2G3 or PLA2G4A or PLA2G12A or PLA2G5 or PLA2G2F or PLA2G4B or PLA2G4E
   Evidence: PMID 19570538, 18220755
   Note: Lysophopshatidyl-choline (LPC) is derived from polar surface phosphatidylcholine (PC) of lipoproteins or from cell membrane-derived PC as a result of phospholipase A2 (PLA2) [8,9]. There is also a phospholipase A1 (PLA1), which is able to cleave the sn-1 ester bond [10]. Appreciable amounts of LPC are either formed in plasma by endothelial lipase [10] or by lecithin-cholesterol acyltransferase (LCAT) secreted from the liver to catalyse the transfer of fatty acids, preferentially linoleate which is in sn-2 position of phosphatidylcholine, to free cholesterol in plasma for the formation of chole

172. Formation of 1-Octadeca-Trienoylglycerophosphocholine, Sn1-Lpc (18:3, Delta 9, 12, 15) by Phospholipase A2, EC 3.1.1.4
   H2O + Phosphatidylcholine → H+ + R Total 2 Position + 1-Octadeca-Trienoylglycerophosphocholine, Sn1-Lpc (18:3, Delta 9, 12, 15)  (cytoplasm)
   Genes: PLA2G6 or PLA2G2A or PLA2G6 or PLA2G3 or PLA2G4A or PLA2G12A or PLA2G5 or PLA2G2F or PLA2G4B or PLA2G4E
   Evidence: PMID 19570538, 18220755
   Note: Lysophopshatidyl-choline (LPC) is derived from polar surface phosphatidylcholine (PC) of lipoproteins or from cell membrane-derived PC as a result of phospholipase A2 (PLA2) [8,9]. There is also a phospholipase A1 (PLA1), which is able to cleave the sn-1 ester bond [10]. Appreciable amounts of LPC are either formed in plasma by endothelial lipase [10] or by lecithin-cholesterol acyltransferase (LCAT) secreted from the liver to catalyse the transfer of fatty acids, preferentially linoleate which is in sn-2 position of phosphatidylcholine, to free cholesterol in plasma for the formation of chole

173. Formation of 1-Octadeca-Trienoylglycerophosphocholine, Sn1-Lpc (18:3, Delta 6, 9, 12) by Phospholipase A2, EC 3.1.1.4
   H2O + Phosphatidylcholine → H+ + R Total 2 Position + 1-Octadeca-Trienoylglycerophosphocholine, Sn1-Lpc (18:3, Delta 6, 9, 12)  (cytoplasm)
   Genes: PLA2G6 or PLA2G2A or PLA2G6 or PLA2G3 or PLA2G4A or PLA2G12A or PLA2G5 or PLA2G2F or PLA2G4B or PLA2G4E
   Evidence: PMID 19570538, 18220755
   Note: Lysophopshatidyl-choline (LPC) is derived from polar surface phosphatidylcholine (PC) of lipoproteins or from cell membrane-derived PC as a result of phospholipase A2 (PLA2) [8,9]. There is also a phospholipase A1 (PLA1), which is able to cleave the sn-1 ester bond [10]. Appreciable amounts of LPC are either formed in plasma by endothelial lipase [10] or by lecithin-cholesterol acyltransferase (LCAT) secreted from the liver to catalyse the transfer of fatty acids, preferentially linoleate which is in sn-2 position of phosphatidylcholine, to free cholesterol in plasma for the formation of chole

174. Formation of 1-NoNADecanoylglycerophosphocholine, Sn1-Lpc (19:0) by Phospholipase A2, EC 3.1.1.4
   H2O + Phosphatidylcholine → H+ + R Total 2 Position + 1-Nonadecanoylglycerophosphocholine, Sn1-Lpc (19:0)  (cytoplasm)
   Genes: PLA2G6 or PLA2G2A or PLA2G6 or PLA2G3 or PLA2G4A or PLA2G12A or PLA2G5 or PLA2G2F or PLA2G4B or PLA2G4E
   Evidence: PMID 19570538, 18220755
   Note: Lysophopshatidyl-choline (LPC) is derived from polar surface phosphatidylcholine (PC) of lipoproteins or from cell membrane-derived PC as a result of phospholipase A2 (PLA2) [8,9]. There is also a phospholipase A1 (PLA1), which is able to cleave the sn-1 ester bond [10]. Appreciable amounts of LPC are either formed in plasma by endothelial lipase [10] or by lecithin-cholesterol acyltransferase (LCAT) secreted from the liver to catalyse the transfer of fatty acids, preferentially linoleate which is in sn-2 position of phosphatidylcholine, to free cholesterol in plasma for the formation of chole

175. Formation of 1-Eicosenoylglycerophosphocholine (Delta 11) , Sn1-Lpc (20:1) by Phospholipase A2, EC 3.1.1.4
   H2O + Phosphatidylcholine → H+ + R Total 2 Position + 1-Eicosenoylglycerophosphocholine (Delta 11) ,Sn1-Lpc (20:1)  (cytoplasm)
   Genes: PLA2G6 or PLA2G2A or PLA2G6 or PLA2G3 or PLA2G4A or PLA2G12A or PLA2G5 or PLA2G2F or PLA2G4B or PLA2G4E
   Evidence: PMID 19570538, 18220755
   Note: Lysophopshatidyl-choline (LPC) is derived from polar surface phosphatidylcholine (PC) of lipoproteins or from cell membrane-derived PC as a result of phospholipase A2 (PLA2) [8,9]. There is also a phospholipase A1 (PLA1), which is able to cleave the sn-1 ester bond [10]. Appreciable amounts of LPC are either formed in plasma by endothelial lipase [10] or by lecithin-cholesterol acyltransferase (LCAT) secreted from the liver to catalyse the transfer of fatty acids, preferentially linoleate which is in sn-2 position of phosphatidylcholine, to free cholesterol in plasma for the formation of chole

176. Formation of 1-Eicosatetraenoylglycerophosphocholine (Delta 8, 11, 14, 17), Sn1-Lpc (20:4) by Phospholipase A2, EC 3.1.1.4
   H2O + Phosphatidylcholine → H+ + R Total 2 Position + 1-Eicosatetraenoylglycerophosphocholine (Delta 8, 11, 14, 17), Sn1-Lpc (20:4)  (cytoplasm)
   Genes: PLA2G6 or PLA2G2A or PLA2G6 or PLA2G3 or PLA2G4A or PLA2G12A or PLA2G5 or PLA2G2F or PLA2G4B or PLA2G4E
   Evidence: PMID 19570538, 18220755
   Note: Lysophopshatidyl-choline (LPC) is derived from polar surface phosphatidylcholine (PC) of lipoproteins or from cell membrane-derived PC as a result of phospholipase A2 (PLA2) [8,9]. There is also a phospholipase A1 (PLA1), which is able to cleave the sn-1 ester bond [10]. Appreciable amounts of LPC are either formed in plasma by endothelial lipase [10] or by lecithin-cholesterol acyltransferase (LCAT) secreted from the liver to catalyse the transfer of fatty acids, preferentially linoleate which is in sn-2 position of phosphatidylcholine, to free cholesterol in plasma for the formation of chole

177. Formation of 1-Eicosapentenoylglycerophosphocholine (Delta 5, 8, 11, 14, 17), Sn1-Lpc (20:5) by Phospholipase A2, EC 3.1.1.4
   H2O + Phosphatidylcholine → H+ + R Total 2 Position + 1-Eicosapentenoylglycerophosphocholine (Delta 5, 8, 11, 14, 17), Sn1-Lpc (20:5)  (cytoplasm)
   Genes: PLA2G6 or PLA2G2A or PLA2G6 or PLA2G3 or PLA2G4A or PLA2G12A or PLA2G5 or PLA2G2F or PLA2G4B or PLA2G4E
   Evidence: PMID 19570538, 18220755
   Note: Lysophopshatidyl-choline (LPC) is derived from polar surface phosphatidylcholine (PC) of lipoproteins or from cell membrane-derived PC as a result of phospholipase A2 (PLA2) [8,9]. There is also a phospholipase A1 (PLA1), which is able to cleave the sn-1 ester bond [10]. Appreciable amounts of LPC are either formed in plasma by endothelial lipase [10] or by lecithin-cholesterol acyltransferase (LCAT) secreted from the liver to catalyse the transfer of fatty acids, preferentially linoleate which is in sn-2 position of phosphatidylcholine, to free cholesterol in plasma for the formation of chole

178. Formation of 1-Docosatetraenoylglycerophosphocholine (Delta 7, 10, 13, 16), Sn1-Lpc (22:4) by Phospholipase A2, EC 3.1.1.4
   H2O + Phosphatidylcholine → H+ + R Total 2 Position + 1-Docosatetraenoylglycerophosphocholine (Delta 7, 10, 13, 16), Sn1-Lpc (22:4)  (cytoplasm)
   Genes: PLA2G6 or PLA2G2A or PLA2G6 or PLA2G3 or PLA2G4A or PLA2G12A or PLA2G5 or PLA2G2F or PLA2G4B or PLA2G4E
   Evidence: PMID 19570538, 18220755
   Note: Lysophopshatidyl-choline (LPC) is derived from polar surface phosphatidylcholine (PC) of lipoproteins or from cell membrane-derived PC as a result of phospholipase A2 (PLA2) [8,9]. There is also a phospholipase A1 (PLA1), which is able to cleave the sn-1 ester bond [10]. Appreciable amounts of LPC are either formed in plasma by endothelial lipase [10] or by lecithin-cholesterol acyltransferase (LCAT) secreted from the liver to catalyse the transfer of fatty acids, preferentially linoleate which is in sn-2 position of phosphatidylcholine, to free cholesterol in plasma for the formation of chole

179. Formation of 1-Docosapentenoylglycerophosphocholine (Delta 7, 10, 13, 16, 19), Sn1-Lpc (22:5)-W3 by Phospholipase A2, EC 3.1.1.4
   H2O + Phosphatidylcholine → H+ + R Total 2 Position + 1-Docosapentenoylglycerophosphocholine (Delta 7, 10, 13, 16, 19), Sn1-Lpc (22:5)-W3  (cytoplasm)
   Genes: PLA2G6 or PLA2G2A or PLA2G6 or PLA2G3 or PLA2G4A or PLA2G12A or PLA2G5 or PLA2G2F or PLA2G4B or PLA2G4E
   Evidence: PMID 19570538, 18220755
   Note: Lysophopshatidyl-choline (LPC) is derived from polar surface phosphatidylcholine (PC) of lipoproteins or from cell membrane-derived PC as a result of phospholipase A2 (PLA2) [8,9]. There is also a phospholipase A1 (PLA1), which is able to cleave the sn-1 ester bond [10]. Appreciable amounts of LPC are either formed in plasma by endothelial lipase [10] or by lecithin-cholesterol acyltransferase (LCAT) secreted from the liver to catalyse the transfer of fatty acids, preferentially linoleate which is in sn-2 position of phosphatidylcholine, to free cholesterol in plasma for the formation of chole

180. Formation of 1-Docosapentenoylglycerophosphocholine (Delta 4, 7, 10, 13, 16), Sn1-Lpc (22:5)-W6 by Phospholipase A2, EC 3.1.1.4
   H2O + Phosphatidylcholine → H+ + R Total 2 Position + 1-Docosapentenoylglycerophosphocholine (Delta 4, 7, 10, 13, 16), Sn1-Lpc (22:5)-W6  (cytoplasm)
   Genes: PLA2G6 or PLA2G2A or PLA2G6 or PLA2G3 or PLA2G4A or PLA2G12A or PLA2G5 or PLA2G2F or PLA2G4B or PLA2G4E
   Evidence: PMID 19570538, 18220755
   Note: Lysophopshatidyl-choline (LPC) is derived from polar surface phosphatidylcholine (PC) of lipoproteins or from cell membrane-derived PC as a result of phospholipase A2 (PLA2) [8,9]. There is also a phospholipase A1 (PLA1), which is able to cleave the sn-1 ester bond [10]. Appreciable amounts of LPC are either formed in plasma by endothelial lipase [10] or by lecithin-cholesterol acyltransferase (LCAT) secreted from the liver to catalyse the transfer of fatty acids, preferentially linoleate which is in sn-2 position of phosphatidylcholine, to free cholesterol in plasma for the formation of chole

181. Formation of 1-Docosahexenoylglycerophosphocholine (Delta 4, 7, 10, 13, 16, 19), Sn1-Lpc (22:6) by Phospholipase A2, EC 3.1.1.4
   H2O + Phosphatidylcholine → H+ + R Total 2 Position + 1-Docosahexenoylglycerophosphocholine (Delta 4, 7, 10, 13, 16, 19), Sn1-Lpc (22:6)  (cytoplasm)
   Genes: PLA2G6 or PLA2G2A or PLA2G6 or PLA2G3 or PLA2G4A or PLA2G12A or PLA2G5 or PLA2G2F or PLA2G4B or PLA2G4E
   Evidence: PMID 19570538, 18220755
   Note: Lysophopshatidyl-choline (LPC) is derived from polar surface phosphatidylcholine (PC) of lipoproteins or from cell membrane-derived PC as a result of phospholipase A2 (PLA2) [8,9]. There is also a phospholipase A1 (PLA1), which is able to cleave the sn-1 ester bond [10]. Appreciable amounts of LPC are either formed in plasma by endothelial lipase [10] or by lecithin-cholesterol acyltransferase (LCAT) secreted from the liver to catalyse the transfer of fatty acids, preferentially linoleate which is in sn-2 position of phosphatidylcholine, to free cholesterol in plasma for the formation of chole

182. Formation of 1-Dihomo-Linolenoylglycerophosphocholine (20:3, Delta 8, 11, 14), Lysopc A C20:3 by Phospholipase A2, EC 3.1.1.4
   H2O + Phosphatidylcholine → H+ + R Total 2 Position + 1-Dihomo-Linolenoylglycerophosphocholine (20:3, Delta 8, 11, 14), Lysopc A C20:3  (cytoplasm)
   Genes: PLA2G6 or PLA2G2A or PLA2G6 or PLA2G3 or PLA2G4A or PLA2G12A or PLA2G5 or PLA2G2F or PLA2G4B or PLA2G4E
   Evidence: PMID 19570538, 18220755
   Note: Lysophopshatidyl-choline (LPC) is derived from polar surface phosphatidylcholine (PC) of lipoproteins or from cell membrane-derived PC as a result of phospholipase A2 (PLA2) [8,9]. There is also a phospholipase A1 (PLA1), which is able to cleave the sn-1 ester bond [10]. Appreciable amounts of LPC are either formed in plasma by endothelial lipase [10] or by lecithin-cholesterol acyltransferase (LCAT) secreted from the liver to catalyse the transfer of fatty acids, preferentially linoleate which is in sn-2 position of phosphatidylcholine, to free cholesterol in plasma for the formation of chole

183. Formation of 1-Lignocericylglycerophosphocholine (24:0), Lysopc A C24 by Phospholipase A2, EC 3.1.1.4
   H2O + Phosphatidylcholine → H+ + R Total 2 Position + 1-Lignocericylglycerophosphocholine (24:0), Lysopc A C24  (cytoplasm)
   Genes: PLA2G6 or PLA2G2A or PLA2G6 or PLA2G3 or PLA2G4A or PLA2G12A or PLA2G5 or PLA2G2F or PLA2G4B or PLA2G4E
   Evidence: PMID 19570538, 18220755
   Note: Lysophopshatidyl-choline (LPC) is derived from polar surface phosphatidylcholine (PC) of lipoproteins or from cell membrane-derived PC as a result of phospholipase A2 (PLA2) [8,9]. There is also a phospholipase A1 (PLA1), which is able to cleave the sn-1 ester bond [10]. Appreciable amounts of LPC are either formed in plasma by endothelial lipase [10] or by lecithin-cholesterol acyltransferase (LCAT) secreted from the liver to catalyse the transfer of fatty acids, preferentially linoleate which is in sn-2 position of phosphatidylcholine, to free cholesterol in plasma for the formation of chole

184. Formation of Lysopc A C26:1 (Delta 5) by Phospholipase A2, EC 3.1.1.4
   H2O + Phosphatidylcholine → H+ + R Total 2 Position + Lysopc A C26:1 (Delta 5)  (cytoplasm)
   Genes: PLA2G6 or PLA2G2A or PLA2G6 or PLA2G3 or PLA2G4A or PLA2G12A or PLA2G5 or PLA2G2F or PLA2G4B or PLA2G4E
   Evidence: PMID 19570538, 18220755
   Note: Lysophopshatidyl-choline (LPC) is derived from polar surface phosphatidylcholine (PC) of lipoproteins or from cell membrane-derived PC as a result of phospholipase A2 (PLA2) [8,9]. There is also a phospholipase A1 (PLA1), which is able to cleave the sn-1 ester bond [10]. Appreciable amounts of LPC are either formed in plasma by endothelial lipase [10] or by lecithin-cholesterol acyltransferase (LCAT) secreted from the liver to catalyse the transfer of fatty acids, preferentially linoleate which is in sn-2 position of phosphatidylcholine, to free cholesterol in plasma for the formation of chole

185. Formation of Lysopc A C28:1 (Delta 5) by Phospholipase A2, EC 3.1.1.4
   H2O + Phosphatidylcholine → H+ + R Total 2 Position + Lysopc A C28:1 (Delta 5)  (cytoplasm)
   Genes: PLA2G6 or PLA2G2A or PLA2G6 or PLA2G3 or PLA2G4A or PLA2G12A or PLA2G5 or PLA2G2F or PLA2G4B or PLA2G4E
   Evidence: PMID 19570538, 18220755
   Note: Lysophopshatidyl-choline (LPC) is derived from polar surface phosphatidylcholine (PC) of lipoproteins or from cell membrane-derived PC as a result of phospholipase A2 (PLA2) [8,9]. There is also a phospholipase A1 (PLA1), which is able to cleave the sn-1 ester bond [10]. Appreciable amounts of LPC are either formed in plasma by endothelial lipase [10] or by lecithin-cholesterol acyltransferase (LCAT) secreted from the liver to catalyse the transfer of fatty acids, preferentially linoleate which is in sn-2 position of phosphatidylcholine, to free cholesterol in plasma for the formation of chole

186. Formation of Lysopc A C28:0 by Phospholipase A2, EC 3.1.1.4
   H2O + Phosphatidylcholine → H+ + R Total 2 Position + Lysopc A C28:0  (cytoplasm)
   Genes: PLA2G6 or PLA2G2A or PLA2G6 or PLA2G3 or PLA2G4A or PLA2G12A or PLA2G5 or PLA2G2F or PLA2G4B or PLA2G4E
   Evidence: PMID 19570538, 18220755
   Note: Lysophopshatidyl-choline (LPC) is derived from polar surface phosphatidylcholine (PC) of lipoproteins or from cell membrane-derived PC as a result of phospholipase A2 (PLA2) [8,9]. There is also a phospholipase A1 (PLA1), which is able to cleave the sn-1 ester bond [10]. Appreciable amounts of LPC are either formed in plasma by endothelial lipase [10] or by lecithin-cholesterol acyltransferase (LCAT) secreted from the liver to catalyse the transfer of fatty acids, preferentially linoleate which is in sn-2 position of phosphatidylcholine, to free cholesterol in plasma for the formation of chole

187. Formation of 1-Docosahexaenoylglycerophosphocholine by Phospholipase A2, EC 3.1.1.4
   H2O + Phosphatidylcholine → H+ + R Total 2 Position + 1-Docosahexaenoylglycerophosphocholine  (cytoplasm)
   Genes: PLA2G6 or PLA2G2A or PLA2G6 or PLA2G3 or PLA2G4A or PLA2G12A or PLA2G5 or PLA2G2F or PLA2G4B or PLA2G4E
   Evidence: PMID 19570538, 18220755
   Note: Lysophopshatidyl-choline (LPC) is derived from polar surface phosphatidylcholine (PC) of lipoproteins or from cell membrane-derived PC as a result of phospholipase A2 (PLA2) [8,9]. There is also a phospholipase A1 (PLA1), which is able to cleave the sn-1 ester bond [10]. Appreciable amounts of LPC are either formed in plasma by endothelial lipase [10] or by lecithin-cholesterol acyltransferase (LCAT) secreted from the liver to catalyse the transfer of fatty acids, preferentially linoleate which is in sn-2 position of phosphatidylcholine, to free cholesterol in plasma for the formation of chole

188. Formation of 1-Eicosadienoylglycerophosphocholine (Delta 11, 14) by Phospholipase A2, EC 3.1.1.4
   H2O + Phosphatidylcholine → H+ + R Total 2 Position + 1-Eicosadienoylglycerophosphocholine (Delta 11,14)  (cytoplasm)
   Genes: PLA2G6 or PLA2G2A or PLA2G6 or PLA2G3 or PLA2G4A or PLA2G12A or PLA2G5 or PLA2G2F or PLA2G4B or PLA2G4E
   Evidence: PMID 19570538, 18220755
   Note: Lysophopshatidyl-choline (LPC) is derived from polar surface phosphatidylcholine (PC) of lipoproteins or from cell membrane-derived PC as a result of phospholipase A2 (PLA2) [8,9]. There is also a phospholipase A1 (PLA1), which is able to cleave the sn-1 ester bond [10]. Appreciable amounts of LPC are either formed in plasma by endothelial lipase [10] or by lecithin-cholesterol acyltransferase (LCAT) secreted from the liver to catalyse the transfer of fatty acids, preferentially linoleate which is in sn-2 position of phosphatidylcholine, to free cholesterol in plasma for the formation of chole

189. Formation of 1-Eicosatrienoylglycerophosphocholine (Delta 11, 14, 17) by Phospholipase A2, EC 3.1.1.4
   H2O + Phosphatidylcholine → H+ + R Total 2 Position + 1-Eicosatrienoylglycerophosphocholine (Delta 11, 14, 17)  (cytoplasm)
   Genes: PLA2G6 or PLA2G2A or PLA2G6 or PLA2G3 or PLA2G4A or PLA2G12A or PLA2G5 or PLA2G2F or PLA2G4B or PLA2G4E
   Evidence: PMID 19570538, 18220755
   Note: Lysophopshatidyl-choline (LPC) is derived from polar surface phosphatidylcholine (PC) of lipoproteins or from cell membrane-derived PC as a result of phospholipase A2 (PLA2) [8,9]. There is also a phospholipase A1 (PLA1), which is able to cleave the sn-1 ester bond [10]. Appreciable amounts of LPC are either formed in plasma by endothelial lipase [10] or by lecithin-cholesterol acyltransferase (LCAT) secreted from the liver to catalyse the transfer of fatty acids, preferentially linoleate which is in sn-2 position of phosphatidylcholine, to free cholesterol in plasma for the formation of chole

190. Formation of 1-Heptadecanoylglycerophosphocholine by Phospholipase A2, EC 3.1.1.4
   H2O + Phosphatidylcholine → H+ + R Total 2 Position + 1-Heptadecanoylglycerophosphocholine  (cytoplasm)
   Genes: PLA2G6 or PLA2G2A or PLA2G6 or PLA2G3 or PLA2G4A or PLA2G12A or PLA2G5 or PLA2G2F or PLA2G4B or PLA2G4E
   Evidence: PMID 19570538, 18220755
   Note: Lysophopshatidyl-choline (LPC) is derived from polar surface phosphatidylcholine (PC) of lipoproteins or from cell membrane-derived PC as a result of phospholipase A2 (PLA2) [8,9]. There is also a phospholipase A1 (PLA1), which is able to cleave the sn-1 ester bond [10]. Appreciable amounts of LPC are either formed in plasma by endothelial lipase [10] or by lecithin-cholesterol acyltransferase (LCAT) secreted from the liver to catalyse the transfer of fatty acids, preferentially linoleate which is in sn-2 position of phosphatidylcholine, to free cholesterol in plasma for the formation of chole

191. Formation of 1-Linoleoylglycerophosphocholine (Delta 9, 12) by Phospholipase A2, EC 3.1.1.4
   H2O + Phosphatidylcholine → H+ + R Total 2 Position + 1-Linoleoylglycerophosphocholine (Delta 9,12)  (cytoplasm)
   Genes: PLA2G6 or PLA2G2A or PLA2G6 or PLA2G3 or PLA2G4A or PLA2G12A or PLA2G5 or PLA2G2F or PLA2G4B or PLA2G4E
   Evidence: PMID 19570538, 18220755
   Note: Lysophopshatidyl-choline (LPC) is derived from polar surface phosphatidylcholine (PC) of lipoproteins or from cell membrane-derived PC as a result of phospholipase A2 (PLA2) [8,9]. There is also a phospholipase A1 (PLA1), which is able to cleave the sn-1 ester bond [10]. Appreciable amounts of LPC are either formed in plasma by endothelial lipase [10] or by lecithin-cholesterol acyltransferase (LCAT) secreted from the liver to catalyse the transfer of fatty acids, preferentially linoleate which is in sn-2 position of phosphatidylcholine, to free cholesterol in plasma for the formation of chole

192. Formation of VLDL
   2 Phosphatidylcholine + 2 Cholesterol + 5 Triglyceride + 0.2 ApoB100 + 0.2 ApoC1 + 0.2 ApoC2 + 0.2 ApoC3 → Very Low Density Lipoprotein  (cytoplasm)

193. Secretion of VLDL
   Very Low Density Lipoprotein [cytoplasm] → Very Low Density Lipoprotein [extracellular]

194. Phospholipase D, EC 3.1.4.4
   H2O + Phosphatidylcholine → H+ + Choline + Phosphatidate-Ld-Pc-Pool  (cytoplasm)
   Genes: PLD1 or PLD3 or PLD2 or PLD4 or PLD6
   Evidence: PMID 10425394, 10818442, 1869526

195. Phosphatidate Phosphatase, EC 3.1.3.4
   H2O + Phosphatidate-Ld-Pc-Pool → Orthophosphate + 1,2-Diacylglycerol-Ld-Pc-Pool  (cytoplasm)
   Genes: PLPP1 or LPIN2 or PLPPR2 or PLPPR4 or PLPPR3 or LPIN3 or LPIN1 or PLPP2 or PLPP5 or PLPP3 or PLPP4
   Evidence: PMID 8403799, 9370313

196. Diacylglycerol Cholinephosphotransferase, EC 2.7.8.2
   Cytidine-5'-Diphosphatecholine + 1,2-Diacylglycerol-Ld-Pc-Pool → H+ + Cytidine 5'-Monophosphate + Phosphatidylcholine  (cytoplasm)
   Genes: CHPT1 or CEPT1
   Evidence: PMID 3029085, 6295501

197. Phospholipase A2, EC 3.1.1.4
   H2O + Phosphatidylcholine → 1-Acyl-Sn-Glycero-3-Phosphocholine + Fatty-Acid-Ld-Pc-Pool  (cytoplasm)
   Genes: PLA2G10 or PLA2G3 or PLA2G4C or PLA2G4A or PLA2G2D or PLA2G12A or PLA2G5 or PLA2G12B or PLA2G2F or PLA2G4D or PLB1 or PLA2G4F or JMJD7-PLA2G4B or PLA2G1B or PLAAT3 or PLA2G6 or PLA2G2C or PLA2G4E or PLA2G2A or PLA2G2E or PLA2G4B
   Evidence: PMID 11275266, 14744027, 7356635

198. Lysophospholipase, EC 3.1.1.5
   H2O + 1-Acyl-Sn-Glycero-3-Phosphocholine → Glycerophosphocholine + Fatty-Acid-Ld-Pc-Pool  (cytoplasm)
   Genes: LYPLA2 or PNPLA6 or PLA2G15 or LGALS13 or CLC or PLA2G4A or LYPLA1 or PNPLA7 or PNPLA8 or PLB1 or ASPG or CLCF1

199. Glycerophosphocholine Phosphodiesterase, EC 3.1.4.2
   H2O + Glycerophosphocholine → H+ + Choline + Glycerol 2-Phosphate  (cytoplasm)
   Genes: GPCPD1
   Evidence: PMID 182119, 3829393

200. Triacylglycerol Lipase, EC 3.1.1.3
   H2O + 1,2-Diacylglycerol-Ld-Pc-Pool → Fatty-Acid-Ld-Pc-Pool + 1-Acylglycerol-Ld-Pc-Pool  (cytoplasm)
   Genes: PNPLA4 or LIPE or PNPLA3 or LIPG or AADAC or DAGLA or DAGLB or PNLIPRP2 or LIPC or CEL or PNLIP or PNPLA2 or LIPF or PNLIPRP1 or PNLIPRP3
   Evidence: PMID 11812220, 15224187

201. Acylglycerol Kinase, EC 2.7.1.94
   ATP + 1-Acylglycerol-Ld-Pc-Pool → H+ + ADP + 1-Acylglycerol-3P-Ld-Pc-Pool  (cytoplasm)
   Genes: AGK

202. 1-Acylglycerol-3-Phosphate O-Acyltransferase, EC 2.3.1.51
   Acyl Coenzyme A-Ld-Pc-Pool + 1-Acylglycerol-3P-Ld-Pc-Pool → CoA + Phosphatidate-Ld-Pc-Pool  (cytoplasm)
   Genes: ABHD5 or AGPAT4 or MBOAT2 or AGPAT5 or AGPAT3 or AGPAT2 or MBOAT1 or LCLAT1 or AGPAT1 or AGPAT1 or AGPAT1 or AGPAT1 or AGPAT1 or AGPAT1 or AGPAT1
   Evidence: PMID 16620771

203. Acylglycerol Lipase, EC 3.1.1.23
   H2O + 1-Acylglycerol-Ld-Pc-Pool → Glycerol + Fatty-Acid-Ld-Pc-Pool  (cytoplasm)
   Genes: MGLL or ABHD12 or ABHD6
   Evidence: PMID 15272052, 8526865, 889853, 9341166

204. Lysophospholipase, EC 3.1.1.5
   H2O + H+ + 1-Acyl-Sn-Glycero-3-Phosphoethanolamine → Fatty-Acid-Ld-Pe-Pool + Sn-Glycerol-3-Pe  (cytoplasm)
   Genes: LYPLA2 or PNPLA6 or PLA2G15 or LGALS13 or CLC or PLA2G4A or LYPLA1 or PNPLA7 or PNPLA8 or PLB1 or ASPG or CLCF1

205. Sn-Glycero-3-Phosphoethanolamine Glycerophosphohydrolase, EC 3.1.4.2
   H2O + Sn-Glycerol-3-Pe → H+ + Ethanolamine + Glycerol 3-Phosphate  (cytoplasm)
   Genes: GPCPD1

206. Glycerol-3-Phosphate 1-O-Acyltransferase, EC 2.3.1.15
   (4Z,7Z,10Z,13Z,16Z)-Docosapentaenoyl Coenzyme A + Glycerol 3-Phosphate → CoA + 1-Acylglycerol-3P-4,7,10,13,16-Docosa  (cytoplasm)
   Genes: GPAM or GPAT3 or GPAT4 or GPAT2
   Evidence: PMID 12573444, 17170135, 17389595

207. Glycerol-3-Phosphate 1-O-Acyltransferase, EC 2.3.1.15
   Glycerol 3-Phosphate + (11Z,14Z)-Icosadienoyl Coenzyme A → CoA + 1-(11Z,14Z-Eicosadienoyl)-Glycero-3-Phosphate  (cytoplasm)
   Genes: GPAM or GPAT3 or GPAT4 or GPAT2
   Evidence: PMID 12573444, 17170135, 17389595

208. Glycerol-3-Phosphate 1-O-Acyltransferase, EC 2.3.1.15
   Glycerol 3-Phosphate + 13Z,16Z-Docosadienoyl Coenzyme A → CoA + 1-(13Z,16Z-Docosadienoyl)-Glycero-3-Phosphate  (cytoplasm)
   Genes: GPAM or GPAT3 or GPAT4 or GPAT2
   Evidence: PMID 12573444, 17170135, 17389595

209. Glycerol-3-Phosphate 1-O-Acyltransferase, EC 2.3.1.15
   Glycerol 3-Phosphate + 10Z,13Z,16Z-Docosatrienoyl Coenzyme A → 6 H+ + CoA + 1-Acylglycerol-3P-10,13,16-Docosa  (cytoplasm)
   Genes: GPAM or GPAT3 or GPAT4 or GPAT2
   Evidence: PMID 12573444, 17170135, 17389595

210. Triacylglycerol Lipase, EC 3.1.1.3
   H2O + 1,2-Diacylglycerol-Ld-Pe-Pool → Fatty-Acid-Ld-Pe-Pool + 1-Acylglycerol-Ld-Pe-Pool  (cytoplasm)
   Genes: PNPLA4 or LIPE or PNPLA3 or LIPG or AADAC or DAGLA or DAGLB or PNLIPRP2 or LIPC or CEL or PNLIP or PNPLA2 or LIPF or PNLIPRP1 or PNLIPRP3
   Evidence: PMID 11812220, 15224187

211. Acylglycerol Kinase, EC 2.7.1.94
   ATP + 1-Acylglycerol-Ld-Pe-Pool → H+ + ADP + 1-Acylglycerol-3P-Ld-Pe-Pool  (cytoplasm)
   Genes: AGK

212. 1-Acylglycerol-3-Phosphate O-Acyltransferase, EC 2.3.1.51
   Acyl Coenzyme A-Ld-Pe-Pool + 1-Acylglycerol-3P-Ld-Pe-Pool → CoA + Phosphatidate-Ld-Pe-Pool  (cytoplasm)
   Genes: ABHD5 or AGPAT4 or MBOAT2 or AGPAT5 or AGPAT3 or AGPAT2 or MBOAT1 or LCLAT1 or AGPAT1 or AGPAT1 or AGPAT1 or AGPAT1 or AGPAT1 or AGPAT1 or AGPAT1
   Evidence: PMID 16620771

213. Acylglycerol Lipase, EC 3.1.1.23
   H2O + 1-Acylglycerol-Ld-Pe-Pool → Glycerol + Fatty-Acid-Ld-Pe-Pool  (cytoplasm)
   Genes: MGLL or ABHD12 or ABHD6
   Evidence: PMID 15272052, 8526865, 889853, 9341166

214. Phosphoethanolamine Cytidyltransferase, EC 2.7.7.14
   H+ + Cytidine-5'-Triphosphate + Ethanolamine Phosphate → Diphosphate + Cytidine-5'-Diphosphate-Ethanolamine  (cytoplasm)
   Genes: PCYT2

215. Ethanolaminephosphotransferase, EC 2.7.8.1
   Cytidine-5'-Diphosphate-Ethanolamine + 1,2-Diacylglycerol-Ld-Ps-Pool → H+ + Cytidine 5'-Monophosphate + Pe-Ps-Ld-Pool  (cytoplasm)
   Genes: CEPT1 or SELENOI
   Evidence: PMID 17132865

216. Phosphatidylserine Decarboxylase, EC 4.1.1.65
   CO2 + Pe-Ps-Ld-Pool → H+ + Phosphatidylserine  (cytoplasm)
   Genes: PISD
   Evidence: PMID 15052332, 6859873, 9211308

217. 1-Acylglycerol-3-Phosphate O-Acyltransferase, EC 2.3.1.51
   Acyl Coenzyme A-Ld-Ps-Pool + 1-Acylglycerol-3P-Ld-Ps-Pool → CoA + Phosphatidate-Ld-Ps-Pool  (cytoplasm)
   Genes: ABHD5 or AGPAT4 or MBOAT2 or AGPAT5 or AGPAT3 or AGPAT2 or MBOAT1 or LCLAT1 or AGPAT1 or AGPAT1 or AGPAT1 or AGPAT1 or AGPAT1 or AGPAT1 or AGPAT1
   Evidence: PMID 16620771

218. Phosphatidate Phosphatase, EC 3.1.3.4
   H2O + Phosphatidate-Ld-Ps-Pool → Orthophosphate + 1,2-Diacylglycerol-Ld-Ps-Pool  (cytoplasm)
   Genes: PLPP1 or LPIN2 or PLPPR2 or PLPPR4 or PLPPR3 or LPIN3 or LPIN1 or PLPP2 or PLPP5 or PLPP3 or PLPP4
   Evidence: PMID 8403799, 9370313

219. Triacylglycerol Lipase, EC 3.1.1.3
   H2O + 1,2-Diacylglycerol-Ld-Ps-Pool → 1-Acylglycerol-Ld-Ps-Pool + Fatty-Acid-Ld-Ps-Pool  (cytoplasm)
   Genes: PNPLA4 or LIPE or PNPLA3 or LIPG or AADAC or DAGLA or DAGLB or PNLIPRP2 or LIPC or CEL or PNLIP or PNPLA2 or LIPF or PNLIPRP1 or PNLIPRP3
   Evidence: PMID 11812220, 15224187

220. Acylglycerol Kinase, EC 2.7.1.94
   ATP + 1-Acylglycerol-Ld-Ps-Pool → H+ + ADP + 1-Acylglycerol-3P-Ld-Ps-Pool  (cytoplasm)
   Genes: AGK

221. Acylglycerol Lipase, EC 3.1.1.23
   H2O + 1-Acylglycerol-Ld-Ps-Pool → Glycerol + Fatty-Acid-Ld-Ps-Pool  (cytoplasm)
   Genes: MGLL or ABHD12 or ABHD6
   Evidence: PMID 15272052, 8526865, 889853, 9341166

222. 1-Acylglycerol-3-Phosphate O-Acyltransferase, EC 2.3.1.51
   Acyl Coenzyme A-Ld-Sm-Pool + 1-Acylglycerol-3P-Ld-Sm-Pool → CoA + Phosphatidate-Ld-Sm-Pool  (cytoplasm)
   Genes: ABHD5 or AGPAT4 or MBOAT2 or AGPAT5 or AGPAT3 or AGPAT2 or MBOAT1 or LCLAT1 or AGPAT1 or AGPAT1 or AGPAT1 or AGPAT1 or AGPAT1 or AGPAT1 or AGPAT1
   Evidence: PMID 16620771

223. Phosphatidate Phosphatase, EC 3.1.3.4
   H2O + Phosphatidate-Ld-Sm-Pool → Orthophosphate + 1,2-Diacylglycerol-Ld-Sm-Pool  (cytoplasm)
   Genes: PLPP1 or LPIN2 or PLPPR2 or PLPPR4 or PLPPR3 or LPIN3 or LPIN1 or PLPP2 or PLPP5 or PLPP3 or PLPP4
   Evidence: PMID 8403799, 9370313

224. Triacylglycerol Lipase, EC 3.1.1.3
   H2O + 1,2-Diacylglycerol-Ld-Sm-Pool → 1-Acylglycerol-Ld-Sm-Pool + Fatty-Acid-Ld-Sm-Pool  (cytoplasm)
   Genes: PNPLA4 or LIPE or PNPLA3 or LIPG or AADAC or DAGLA or DAGLB or PNLIPRP2 or LIPC or CEL or PNLIP or PNPLA2 or LIPF or PNLIPRP1 or PNLIPRP3
   Evidence: PMID 11812220, 15224187

225. Acylglycerol Kinase, EC 2.7.1.94
   ATP + 1-Acylglycerol-Ld-Sm-Pool → H+ + ADP + 1-Acylglycerol-3P-Ld-Sm-Pool  (cytoplasm)
   Genes: AGK

226. Acylglycerol Lipase, EC 3.1.1.23
   H2O + 1-Acylglycerol-Ld-Sm-Pool → Glycerol + Fatty-Acid-Ld-Sm-Pool  (cytoplasm)
   Genes: MGLL or ABHD12 or ABHD6
   Evidence: PMID 15272052, 8526865, 889853, 9341166

Subsystem: Glycerophospholipid metabolism